AGORA2 Escherichia coli KTE99: Terpenoid backbone biosynthesis
Organism: Escherichia coli KTE99
20 reactions and 17 genes.

1. 1-deoxy-D-xylulose 5-phosphate synthase, EC 4.1.3.37
   Glyceraldehyde 3-phosphate + proton + Pyruvate -> Carbon dioxide + 1-deoxy-D-xylulose 5-phosphate  (cytosol)
   Genes: 1169371.3.538.peg
   MetaNetX MNXR55306

2. 1-deoxy-D-xylulose reductoisomerase, reversible, EC 1.1.1.267
   1-deoxy-D-xylulose 5-phosphate + proton + Nicotinamide adenine dinucleotide phosphate - reduced <-> 2-C-methyl-D-erythritol 4-phosphate + Nicotinamide adenine dinucleotide phosphate  (cytosol)
   Genes: WI3_RS21955 or WP_000811913.1
   MetaNetX MNXR1818

3. 2-C-methyl-D-erythritol 4-phosphate cytidylyltransferase, EC 2.7.7.60
   2-C-methyl-D-erythritol 4-phosphate + CTP + proton -> 4-(cytidine 5-diphospho)-2-C-methyl-D-erythritol + Diphosphate  (cytosol)
   Genes: WP_000246149.1 or WI3_RS09615
   MetaNetX MNXR69431

4. 4-(cytidine 5-diphospho)-2-C-methyl-D-erythritol kinase, EC 2.7.1.148
   4-(cytidine 5-diphospho)-2-C-methyl-D-erythritol + ATP -> 2-phospho-4-(cytidine 5-diphospho)-2-C-methyl-D-erythritol + ADP + proton  (cytosol)
   Genes: WI3_RS17010
   MetaNetX MNXR1102

5. 2-C-methyl-D-erythritol 2,4-cyclodiphosphate synthase, EC 4.6.1.12
   2-phospho-4-(cytidine 5-diphospho)-2-C-methyl-D-erythritol -> 2-C-methyl-D-erythritol 2,4-cyclodiphosphate + CMP  (cytosol)
   Genes: WP_001219237.1 or WI3_RS09620
   MetaNetX MNXR3474

6. 2C-methyl-D-erythritol 2,4 cyclodiphosphate dehydratase, EC 1.17.7.1
   2-C-methyl-D-erythritol 2,4-cyclodiphosphate + Nicotinamide adenine dinucleotide - reduced -> 1-hydroxy-2-methyl-2-(E)-butenyl 4-diphosphate + Water + Nicotinamide adenine dinucleotide  (cytosol)
   Genes: WI3_RS10550
   MetaNetX MNXR55700

7. 1-hydroxy-2-methyl-2-(E)-butenyl 4-diphosphate reductase (dmpp), EC 1.17.1.2
   1-hydroxy-2-methyl-2-(E)-butenyl 4-diphosphate + proton + Nicotinamide adenine dinucleotide - reduced -> Dimethylallyl diphosphate + Water + Nicotinamide adenine dinucleotide  (cytosol)
   Genes: WI3_RS22690 or WP_001166395.1
   MetaNetX MNXR68731

8. Dimethylallyl-diphosphate:aspulvinone-E dimethylallyltransferase
   Aspulvinone E + 2 Dimethylallyl diphosphate <-> Aspulvinone H + 2 Diphosphate  (cytosol)
   Genes: WI3_RS02365

9. 4-hydroxy-3-methylbut-2-enyl diphosphate reductase (NADP), reversible, EC 1.17.1.2
   1-hydroxy-2-methyl-2-(E)-butenyl 4-diphosphate + proton + Nicotinamide adenine dinucleotide phosphate - reduced <-> Dimethylallyl diphosphate + Water + Nicotinamide adenine dinucleotide phosphate  (cytosol)
   Genes: WI3_RS22690 or WP_001166395.1
   MetaNetX MNXR71767

10. dimethylallyl-diphosphate:leachianone-G 2-dimethylallyltransferase
   Dimethylallyl diphosphate + Leachianone G <-> Diphosphate + Sophoraflavanone G  (cytosol)
   Genes: WI3_RS01580

11. dimethylallyl-diphosphate:naringenin 8-dimethylallyltransferase
   Dimethylallyl diphosphate + Naringenin <-> Flavaprenin + Diphosphate  (cytosol)
   Genes: WI3_RS02955 or WP_001305044.1

12. 1-hydroxy-2-methyl-2-(E)-butenyl 4-diphosphate reductase (ipdp), EC 1.17.1.2
   1-hydroxy-2-methyl-2-(E)-butenyl 4-diphosphate + proton + Nicotinamide adenine dinucleotide - reduced -> Water + Isopentenyl diphosphate + Nicotinamide adenine dinucleotide  (cytosol)
   Genes: WI3_RS22690 or WP_001166395.1
   MetaNetX MNXR55660

13. geranylgeranyltranstransferase, EC 2.5.1.81
   2-trans,6-trans,10-trans-geranylgeranyl diphosphate(3-) + Isopentenyl diphosphate -> all-trans-Pentaprenyl diphosphate + Diphosphate  (cytosol)
   Genes: WI3_RS06910
   MetaNetX MNXR71442

14. trans-pentaprenyltranstransferase, EC 2.5.1.90
   Isopentenyl diphosphate + all-trans-Pentaprenyl diphosphate -> all-trans-Hexaprenyl diphosphate + Diphosphate  (cytosol)
   Genes: WI3_RS06910
   MetaNetX MNXR74519

15. trans-hexaprenyltranstransferase, EC 2.5.1.30
   all-trans-Hexaprenyl diphosphate + Isopentenyl diphosphate -> all-trans-Heptaprenyl diphosphate + Diphosphate  (cytosol)
   Genes: WI3_RS06910
   MetaNetX MNXR69238

16. all-trans-Heptaprenyltransferase, EC 2.5.1.90
   all-trans-Heptaprenyl diphosphate + Isopentenyl diphosphate -> all-trans-Octaprenyl diphosphate + Diphosphate  (cytosol)
   Genes: WI3_RS06910
   MetaNetX MNXR74518

17. prenyl transferase, EC 2.5.1.30
   Farnesyl diphosphate + 4 Isopentenyl diphosphate -> all-trans-Heptaprenyl diphosphate + 4 Diphosphate  (cytosol)

18. isopentenyl-diphosphateNAD(P)+ oxidoreductase, EC 1.17.1.2
   1-hydroxy-2-methyl-2-(E)-butenyl 4-diphosphate + proton + Nicotinamide adenine dinucleotide phosphate - reduced -> Water + Isopentenyl diphosphate + Nicotinamide adenine dinucleotide phosphate  (cytosol)
   Genes: WI3_RS22690 or WP_001166395.1
   MetaNetX MNXR57060

19. S-prenyl-L-cysteine:oxygen oxidoreductase
   Water + O2 + Prenyl-L-cysteine -> L-cysteine + Hydrogen peroxide + Prenal  (cytosol)
   Genes: WP_001443156.1

20. solanesyl-diphosphate:4-hydroxybenzoate nonaprenyltransferase
   4-hydroxybenzoate + all-trans-Nonaprenyl diphosphate; solanesyl diphosphate <-> Nonaprenyl-4-hydroxybenzoate + Diphosphate  (cytosol)
   Genes: WI3_RS02365

Genes: WI3_RS17010, WI3_RS02365, WI3_RS22690, WP_001166395.1, WI3_RS21955, WP_000811913.1, 1169371.3.538.peg, WI3_RS06910, WI3_RS01580, WI3_RS10550, WP_001219237.1, WI3_RS09620, WP_000246149.1, WI3_RS09615, WI3_RS02955, WP_001305044.1, WP_001443156.1